One subsystem of Pseudomonas_fluorescens_SBW25_SEED_model (auz107/DS_Lab), a genome-scale metabolic model of Pseudomonas fluorescens: 11 reactions and 12 genes.
The model file names no subsystems; reactions are grouped by the subsystem or pathway that their identifiers have in BiGG, VMH, KEGG or MetaCyc, so a group may be only a fragment of its pathway.

- Acetyl-CoA + D-Glucosamine1-phosphate → CoA + N-Acetyl-D-glucosamine1-phosphate + H+ in the cytosol. Acetyl-CoA:D-glucosamine-1-phosphate N-acetyltransferase (EC 2.3.1.4), encoded by kb|g.392.peg.5238 and kb|g.392.peg.5238.
- N-Acetyl-D-glucosamine1-phosphate + UTP ⇌ UDP-N-acetylglucosamine + PPi in the cytosol. UTP:N-acetyl-alpha-D-glucosamine-1-phosphate uridylyltransferase (EC 2.7.7.23), encoded by kb|g.392.peg.5238 and kb|g.392.peg.5238.
- UDP-N-acetylglucosamine + Phosphoenolpyruvate ⇌ H+ + Phosphate + UDP-N-acetylglucosamine enolpyruvate in the cytosol. Phosphoenolpyruvate:UDP-N-acetyl-D-glucosamine (EC 2.5.1.7), encoded by kb|g.392.peg.667.
- NADP + UDP-MurNAc ⇌ NADPH + H+ + UDP-N-acetylglucosamine enolpyruvate in the cytosol. UDP-N-acetylmuramate:NADP+ oxidoreductase (EC 1.1.1.158), encoded by kb|g.392.peg.3893.
- UDP-N-acetylglucosamine ⇌ UDP-N-acetyl-D-galactosamine in the cytosol. UDP-N-acetyl-D-glucosamine 4-epimerase (EC 5.1.3.7), encoded by kb|g.392.peg.1812 or kb|g.392.peg.3445 or kb|g.392.peg.4948 or kb|g.392.peg.5125.
- UDP-N-acetylglucosamine + H2O → N-Acetyl-D-mannosamine + UDP in the cytosol. UDP-N-acetyl-D-glucosamine 2-epimerase (EC 5.1.3.14), encoded by kb|g.392.peg.128.
- N-Acetyl-D-glucosamine ⇌ N-Acetyl-D-mannosamine in the cytosol. N-Acyl-D-glucosamine 2-epimerase (EC 5.1.3.8), encoded by kb|g.392.peg.4051.
- UDP-N-acetylglucosamine ⇌ UDP-N-acetyl-D-mannosamine in the cytosol. UDP-N-acetyl-D-glucosamine 2-epimerase (EC 5.1.3.14), encoded by kb|g.392.peg.128.
- D-Glucosamine1-phosphate ⇌ D-Glucosamine phosphate in the cytosol. D-Glucosamine 1-phosphate 1,6-phosphomutase (EC 5.4.2.2), encoded by kb|g.392.peg.4804.
- H2O + D-Glucosamine phosphate → D-fructose-6-phosphate + NH3 in the cytosol. D-Glucosamine-6-phosphate ketol-isomerase(deaminating) (EC 3.5.99.6), encoded by kb|g.392.peg.4925.
- N-Acetyl-D-glucosamine 6-phosphate + H2O ⇌ D-Glucosamine phosphate + Acetate in the cytosol. N-Acetyl-D-glucosamine-6-phosphate amidohydrolase (EC 3.5.1.25), encoded by kb|g.392.peg.4764.

Genes: kb|g.392.peg.5238, kb|g.392.peg.667, kb|g.392.peg.1812, kb|g.392.peg.3445, kb|g.392.peg.4948, kb|g.392.peg.5125, kb|g.392.peg.4804, kb|g.392.peg.4925, kb|g.392.peg.128, kb|g.392.peg.4764, kb|g.392.peg.4051, kb|g.392.peg.3893

Subsystem: Amino sugar and nucleotide sugar metabolism